MetaCyc:L-arginine biosynthesis II (acetyl cycle) in an organism or community that the file does not name
Subsystem of Model Exported from COBRA Toolbox (emilpaulitz/PCM), a genome-scale metabolic model of an organism or community that the file does not name. It holds 19 reactions and 12 genes.

- H2O, water + 2 Adenosine 5-triphosphate + Glutamine + Bicarbonate + 3.20594 prot_G00127 + 1.25706 prot_G00815 → 2 Adenosine 5-diphosphate + Orthophosphate + Glutamate + 2 H+, proton + Carbamoyl phosphate in the chloroplast. CBP synthase (EC 6.3.5.5), encoded by ATBla_1_1G36610 and ATBla_1_3G36820.
- Adenosine 5-diphosphate + N-Acetyl-L-glutamate 5-phosphate + 0.04492 prot_G00920 → Adenosine 5-triphosphate + H+, proton + N-Acetyl-L-glutamate in the chloroplast. ATP:N-acetyl-L-glutamate 5-phosphotransferase (reversible) (EC 2.7.2.8), encoded by ATBla_1_3G52960.
- Adenosine 5-triphosphate + Glutamate + Ammonia + 1.55063 prot_G01506 → Adenosine 5-diphosphate + Orthophosphate + Glutamine + H+, proton in the chloroplast. Gln synthetase (EC 6.3.1.2), encoded by ATBla_1_5G35910.
- [FA0705] CoA 2:0 [Acetyl coenzyme A] + Glutamate + H+, proton + 23.9241 prot_Q84JF4 → N-Acetyl-L-glutamate + CoA in the chloroplast. acetyl-CoA:L-glutamate N-acetyltransferase (EC 2.3.1.1), encoded by At2g22910.
- N-Acetyl-L-glutamate + CoA + 23.9241 prot_Q84JF4 → [FA0705] CoA 2:0 [Acetyl coenzyme A] + Glutamate + H+, proton in the chloroplast. acetyl-CoA:L-glutamate N-acetyltransferase (reversible) (EC 2.3.1.1), encoded by At2g22910.
- [FA0705] CoA 2:0 [Acetyl coenzyme A] + Glutamate + H+, proton + 17.3483 prot_Q9ZUR7 → N-Acetyl-L-glutamate + CoA in the chloroplast. acetyl-CoA:L-glutamate N-acetyltransferase (EC 2.3.1.1), encoded by At2g37500.
- N-Acetyl-L-glutamate + CoA + 17.3483 prot_Q9ZUR7 → [FA0705] CoA 2:0 [Acetyl coenzyme A] + Glutamate + H+, proton in the chloroplast. acetyl-CoA:L-glutamate N-acetyltransferase (reversible) (EC 2.3.1.1), encoded by At2g37500.
- [FA0705] CoA 2:0 [Acetyl coenzyme A] + Glutamate + H+, proton + 24.0011 prot_B5X4Z4 → N-Acetyl-L-glutamate + CoA in the chloroplast. acetyl-CoA:L-glutamate N-acetyltransferase (EC 2.3.1.1), encoded by At4g37670.
- N-Acetyl-L-glutamate + CoA + 24.0011 prot_B5X4Z4 → [FA0705] CoA 2:0 [Acetyl coenzyme A] + Glutamate + H+, proton in the chloroplast. acetyl-CoA:L-glutamate N-acetyltransferase (reversible) (EC 2.3.1.1), encoded by At4g37670.
- Glutamate + N-Acetyl-L-glutamate 5-semialdehyde + 7.26111 prot_G00095 → alpha-Ketoglutarate, 2-Oxoglutarate + H+, proton + N-Acetylornithine in the chloroplast. N2-Acetyl-L-ornithine:2-oxoglutarate aminotransferase (reversible) (EC 2.6.1.11), encoded by ATBla_1_1G72410.
- alpha-Ketoglutarate, 2-Oxoglutarate + H+, proton + N-Acetylornithine + 7.26111 prot_G00095 → Glutamate + N-Acetyl-L-glutamate 5-semialdehyde in the chloroplast. N2-Acetyl-L-ornithine:2-oxoglutarate aminotransferase (EC 2.6.1.11), encoded by ATBla_1_1G72410.
- NADP+ + Orthophosphate + H+, proton + N-Acetyl-L-glutamate 5-semialdehyde + 6.94393 prot_G00580 → NADPH + N-Acetyl-L-glutamate 5-phosphate in the chloroplast. N-acetyl-L-glutamate-5-semialdehyde:NADP+ 5-oxidoreductase (phosphrylating) (EC 1.2.1.38), encoded by ATBla_1_2G19970.
- NADPH + N-Acetyl-L-glutamate 5-phosphate + 6.94393 prot_G00580 → NADP+ + Orthophosphate + H+, proton + N-Acetyl-L-glutamate 5-semialdehyde in the chloroplast. N-acetyl-L-glutamate-5-semialdehyde:NADP+ 5-oxidoreductase (phosphrylating) (reversible) (EC 1.2.1.38), encoded by ATBla_1_2G19970.
- L-Arginine + 2 H+, proton + Fumarate + 0.00457452 prot_G01464 → N-(L-Arginino)succinate in the chloroplast. 2-(Nomega-L-arginino)succinate arginine-lyase (fumarate-forming) (reversible) (EC 4.3.2.1), encoded by ATBla_1_5G19280.
- N-(L-Arginino)succinate + 0.00457452 prot_G01464 → L-Arginine + 2 H+, proton + Fumarate in the chloroplast. 2-(Nomega-L-arginino)succinate arginine-lyase (fumarate-forming) (EC 4.3.2.1), encoded by ATBla_1_5G19280.
- Adenosine 5-triphosphate + H+, proton + N-Acetyl-L-glutamate + 0.04492 prot_G00920 → Adenosine 5-diphosphate + N-Acetyl-L-glutamate 5-phosphate in the chloroplast. ATP:N-acetyl-L-glutamate 5-phosphotransferase (EC 2.7.2.8), encoded by ATBla_1_3G52960.
- Adenosine 5-triphosphate + Aspartate + L-Citrulline + 0.723137 prot_G00962 → Adenosine 5-monophosphate + Diphosphate, Pyrophosphate + N-(L-Arginino)succinate in the chloroplast. L-Citrulline:L-aspartate ligase (AMP-forming) (EC 6.3.4.5), encoded by ATBla_1_4G31680.
- L-Ornithine + Carbamoyl phosphate + 0.0126741 prot_G00250 → Orthophosphate + L-Citrulline in the chloroplast. Carbamoyl-phosphate:L-ornithine carbamoyltransferase (EC 2.1.3.3), encoded by ATBla_1_1G67410.
- Orthophosphate + L-Citrulline + 0.105617 prot_G00250 → L-Ornithine + Carbamoyl phosphate in the chloroplast. Carbamoyl-phosphate:L-ornithine carbamoyltransferase (reversible) (EC 2.1.3.3), encoded by ATBla_1_1G67410.

Genes: ATBla_1_1G36610, ATBla_1_3G36820, ATBla_1_5G35910, At2g22910, At2g37500, At4g37670, ATBla_1_5G19280, ATBla_1_1G67410, ATBla_1_4G31680, ATBla_1_1G72410, ATBla_1_3G52960, ATBla_1_2G19970